One subsystem of KBase model GCF_000092505.1, a genome-scale metabolic model of Leuconostoc kimchii IMSNU 11154: 18 reactions and 15 genes.
The model file names no subsystems; reactions are grouped by the subsystem or pathway that their identifiers have in BiGG, VMH, KEGG or MetaCyc, so a group may be only a fragment of its pathway.

1. ATP:shikimate 3-phosphotransferase, EC 2.7.1.71
   ATP + Shikimate <-> ADP + H+ + 3-phosphoshikimate  (cytosol)
   Genes: LKI_RS10265
   KEGG R02412

2. Phosphoenolpyruvate:3-phosphoshikimate 5-O-(1-carboxyvinyl)-transferase, EC 2.5.1.19
   Phosphoenolpyruvate + 3-phosphoshikimate <-> Phosphate + 5-O--1-Carboxyvinyl-3-phosphoshikimate  (cytosol)
   Genes: LKI_RS10255
   KEGG R03460

3. 5-O-(1-Carboxyvinyl)-3-phosphoshikimate phosphate-lyase (chorismate-forming), EC 4.2.3.5
   5-O--1-Carboxyvinyl-3-phosphoshikimate -> Phosphate + Chorismate  (cytosol)
   Genes: LKI_RS10250
   KEGG R01714

4. Chorismate pyruvate-lyase (amino-accepting), EC 4.1.3.27
   L-Glutamine + Chorismate -> Pyruvate + L-Glutamate + H+ + Anthranilate  (cytosol)
   Genes: LKI_RS01465 and LKI_RS01460
   KEGG R00986

5. N-(5-Phospho-D-ribosyl)anthranilate:pyrophosphate phosphoribosyl-transferase, EC 2.4.2.18
   Anthranilate + PRPP -> PPi + H+ + N-5-phosphoribosyl-anthranilate  (cytosol)
   Genes: LKI_RS01485
   KEGG R01073

6. N-(5-Phospho-beta-D-ribosyl)anthranilate ketol-isomerase, EC 5.3.1.24
   N-5-phosphoribosyl-anthranilate <-> 1-(2-carboxyphenylamino)-1-deoxyribulose 5-phosphate  (cytosol)
   Genes: LKI_RS01475
   KEGG R03509

7. 1-(2-Carboxyphenylamino)-1-deoxy-D-ribulose-5-phosphate carboxy-lyase(cyclizing), EC 4.1.1.48
   H+ + 1-(2-carboxyphenylamino)-1-deoxyribulose 5-phosphate -> H2O + CO2 + Indoleglycerol phosphate  (cytosol)
   Genes: LKI_RS01480
   KEGG R03508

8. (1S,2R)-1-C-(indol-3-yl)glycerol 3-phosphate D-glyceraldehyde-3-phosphate-lyase, EC 4.1.2.8, 4.2.1.20
   Indoleglycerol phosphate <-> Glyceraldehyde3-phosphate + indol  (cytosol)
   Genes: LKI_RS01490 and LKI_RS01470
   KEGG R02340

9. L-serine hydro-lyase (adding indole; L-tryptophan-forming), EC 4.2.1.122, 4.2.1.20
   L-Serine + indol -> H2O + L-Tryptophan  (cytosol)
   Genes: LKI_RS01490 and LKI_RS01470
   KEGG R00674

10. chorismate pyruvate-lyase (amino-accepting; anthranilate-forming), EC 4.1.3.27
   NH3 + Chorismate -> H2O + Pyruvate + H+ + Anthranilate  (cytosol)
   Genes: LKI_RS01465 and LKI_RS01460
   KEGG R00985

11. Chorismate pyruvatemutase, EC 5.4.99.5
   Chorismate -> Prephenate  (cytosol)
   KEGG R01715

12. Prephenate:NAD+ oxidoreductase(decarboxylating), EC 1.3.1.12
   NAD + Prephenate -> NADH + CO2 + p-hydroxyphenylpyruvate  (cytosol)
   Genes: LKI_RS10260
   KEGG R01728

13. Prephenate:NADP+ oxidoreductase(decarboxylating), EC 1.3.1.13
   NADP + Prephenate -> NADPH + CO2 + p-hydroxyphenylpyruvate  (cytosol)
   Genes: LKI_RS10260
   KEGG R01730

14. prephenate hydro-lyase (decarboxylating; phenylpyruvate-forming), EC 4.2.1.51, 4.2.1.91
   H+ + Prephenate -> H2O + CO2 + Phenylpyruvate  (cytosol)
   KEGG R01373

15. Shikimate:NADP+ 3-oxidoreductase, EC 1.1.1.25, 1.1.1.282
   NADP + Shikimate <-> NADPH + H+ + 3-Dehydroshikimate  (cytosol)
   Genes: LKI_RS10235
   KEGG R02413

16. Phosphoenolpyruvate:D-erythrose-4-phosphate C-(1-carboxyvinyl)transferase (phosphate hydrolysing, 2-carboxy-2-oxoethyl-forming), EC 2.5.1.54, 4.1.2.15
   H2O + Phosphoenolpyruvate + D-Erythrose4-phosphate -> Phosphate + DAHP  (cytosol)
   Genes: LKI_RS10240
   KEGG R01826

17. 2-Dehydro-3-deoxy-D-arabino-heptonate 7-phosphate phosphate-lyase (cyclyzing), EC 4.2.3.4
   DAHP -> Phosphate + 5-Dehydroquinate  (cytosol)
   Genes: LKI_RS10245
   KEGG R03083

18. 3-Dehydroquinate hydro-lyase, EC 4.2.1.10
   5-Dehydroquinate -> H2O + 3-Dehydroshikimate  (cytosol)
   Genes: LKI_RS10275
   KEGG R03084

Subsystem: Phenylalanine, tyrosine and tryptophan biosynthesis